Path2Models BMID000000140846: Biotin metabolism
Organism: Zymomonas mobilis subsp. mobilis (strain NCIB 11163)
16 reactions and 11 genes.
The model assigns no subsystems; reactions are grouped by the KEGG pathway of their KEGG reaction, so a group may be only a fragment of its pathway. Arrows are two-way because the pipeline did not curate directions.

- H(+) + AMP + Holo-[carboxylase] ⇌ biotinyl-5'-AMP + Apo-[carboxylase] in the intracellular. Biotinyl-5'-AMP:apo-[carboxylase] ligase (AMP-forming) (EC 6.3.4.10, 6.3.4.11, 6.3.4.15, 6.3.4.9), encoded by Za10_1272. KEGG R05145.
- H(+) + ATP + biotin ⇌ diphosphate(3-) + biotinyl-5'-AMP in the intracellular. biotin:CoA ligase (AMP-forming) (EC 6.2.1.11, 6.3.4.10, 6.3.4.11, 6.3.4.15, 6.3.4.9), encoded by Za10_1272. KEGG R01074.
- 2 H(+) + dethiobiotin(1-) + 2 S-adenosyl-L-methionine + 2 e(-) + a sulfur acceptor ⇌ biotin + 2 5'-deoxyadenosine + 2 L-methionine zwitterion in the intracellular. dethiobiotin:sulfur sulfurtransferase (EC 2.8.1.6), encoded by Za10_1102. KEGG R01078.
- 3 H(+) + dethiobiotin(1-) + ADP + phosphate ⇌ 7,8-diaminononanoate cation + CO(2) + ATP in the intracellular. 7,8-Diaminononanoate:carbon-dioxide cyclo-ligase (EC 6.3.3.3), encoded by Za10_1228. KEGG R03182.
- H(+) + L-alanine zwitterion + pimeloyl-CoA(5-) ⇌ 8-amino-7-oxononanoic acid zwitterion + CoA + CO(2) in the intracellular. 6-Carboxyhexanoyl-CoA:L-alanine C-carboxyhexanoyltransferase (decarboxylating) (EC 2.3.1.47), encoded by Za10_0070 or Za10_1226. KEGG R03210.
- 8-amino-7-oxononanoic acid zwitterion + S-adenosyl-L-methionine ⇌ 7,8-diaminononanoate cation + S-adenosyl-4-methylthio-2-oxobutanoate in the intracellular. S-Adenosyl-L-methionine:8-amino-7-oxononanoate aminotransferase (EC 2.6.1.62), encoded by Za10_1225. KEGG R03231.
- 8-amino-7-oxononanoic acid zwitterion + CO(2) + holo-[acyl-carrier protein] ⇌ Pimelyl-[acyl-carrier protein] + L-alanine zwitterion in the intracellular. RXN-11484.c (EC 2.3.1.47), encoded by Za10_0070 or Za10_1226. KEGG R10124.
- Pimelyl-[acyl-carrier protein] + methanol ⇌ Pimelyl-[acyl-carrier protein] methyl ester + H2O in the intracellular. pimelyl-[acyl-carrier protein] methyl ester hydrolase (EC 3.1.1.85), encoded by Za10_1227. KEGG R09725.
- H(+) + NADPH + Enoylpimeloyl-[acp] methyl ester ⇌ Pimelyl-[acyl-carrier protein] methyl ester + NADP(+) in the intracellular. pimelyl-[acyl-carrier protein]-methyl-ester:NADP+ oxidoreductase (EC 1.3.1.10), encoded by Za10_1527. KEGG R10122.
- H(+) + NADPH + 3-Ketoglutaryl-[acp] methyl ester ⇌ NADP(+) + 3-Hydroxyglutaryl-[acp] methyl ester in the intracellular. 3-hydroxyglutaryl-[acp]-methyl-ester:NADP+ oxidoreductase (EC 1.1.1.100), encoded by Za10_0111. KEGG R10116.
- H2O + Enoylglutaryl-[acp] methyl ester ⇌ 3-Hydroxyglutaryl-[acp] methyl ester in the intracellular. 3-hydroxyglutaryl-[acp]-methyl-ester hydro-lyase (EC 4.2.1.59), encoded by Za10_0180. KEGG R10117.
- H(+) + NADPH + Enoylglutaryl-[acp] methyl ester ⇌ NADP(+) + Glutaryl-[acp] methyl ester in the intracellular. glutaryl-[acp]-methyl-ester:NADP+ oxidoreductase (EC 1.3.1.10), encoded by Za10_1527. KEGG R10118.
- CO(2) + holo-[acyl-carrier protein] + 3-Ketopimeloyl-[acp] methyl ester ⇌ carboxyacetyl-[acyl-carrier protein] + Glutaryl-[acp] methyl ester in the intracellular. glutaryl-[acp]-methyl-ester:malonyl-[acyl-carrier protein] C-acyltransferase (decarboxylating) (EC 2.3.1.179, 2.3.1.41), encoded by Za10_0063. KEGG R10119.
- CO(2) + holo-[acyl-carrier protein] + 3-Ketoglutaryl-[acp] methyl ester ⇌ carboxyacetyl-[acyl-carrier protein] + Malonyl-[acp] methyl ester in the intracellular. malonyl-[acyl-carrier protein]-methyl-ester:malonyl-[acyl-carrier protein] C-acyltransferase (EC 2.3.1.179, 2.3.1.41), encoded by Za10_0063. KEGG R10115.
- H(+) + NADPH + 3-Ketopimeloyl-[acp] methyl ester ⇌ NADP(+) + 3-Hydroxypimeloyl-[acp] methyl ester in the intracellular. 3-hydroxypimeloyl-[acp]-methyl-ester:NADP+ oxidoreductase (EC 1.1.1.100), encoded by Za10_0111. KEGG R10120.
- H2O + Enoylpimeloyl-[acp] methyl ester ⇌ 3-Hydroxypimeloyl-[acp] methyl ester in the intracellular. 3-hydroxypimeloyl-[acp]-methyl-ester hydro-lyase (EC 4.2.1.59), encoded by Za10_0180. KEGG R10121.

Genes: Za10_1272, Za10_1102, Za10_1228, Za10_1225, Za10_0070, Za10_1226, Za10_1227, Za10_0111, Za10_0180, Za10_1527, Za10_0063